One subsystem of AGORA2 Streptococcus agalactiae MRI Z1 213, a genome-scale metabolic model of Streptococcus agalactiae MRI Z1 213, version 2.01: 10 reactions.

reaction | equation | compartment | EC | gene rule | PMID
Cobinamide adenyltransferase | ATP + Cobinamide + H+ <-> Adenosyl cobinamide + triphosphate(5-) | cytosol | 2.5.1.17 | - | -
Adenosyl cobinamide kinase | Adenosyl cobinamide + ATP -> Adenosyl cobinamide phosphate + ADP + H+ | cytosol | 2.7.1.156 | - | -
Adenosyl cobinamide phosphate guanyltransferase | Adenosyl cobinamide phosphate + GTP + H+ -> Adenosine-GDP-cobinamide + Diphosphate | cytosol | 2.7.1.156 | - | -
Adenosylcobalamin 5-phosphate synthase | Adenosine-GDP-cobinamide + N1-(alpha-D-ribosyl)-5,6-dimethylbenzimidazole -> Adenosylcobalamin + GMP + H+ | cytosol | 3.1.3.73 | - | -
Oxygen Independent coproporphyrinogen-III oxidase | 2 S-Adenosyl-L-methionine + Coproporphyrinogen III -> 2 CO2 + 2 5-Deoxyadenosine + 2 L-methionine + Protoporphyrinogen IX | cytosol | 1.3.99.22 | - | -
protoporphyrinogen oxidase (anaerobic) | 3 Fumarate + Protoporphyrinogen IX -> Protoporphyrin + 3 Succinate | cytosol | 1.3.3.4 | - | -
alpha-ribazole 5-phosphate phosphatase | N1-(5-Phospho-alpha-D-ribosyl)-5,6-dimethylbenzimidazole + H2O -> phosphate + N1-(alpha-D-ribosyl)-5,6-dimethylbenzimidazole | cytosol | 3.1.3.- | - | -
uroporphyrinogen methyltransferase | 2 S-Adenosyl-L-methionine + Uroporphyrinogen III -> 2 S-Adenosyl-L-homocysteine + dihydrosirohydrochlorin + H+ | cytosol | 2.1.1.107 | - | -
sirohydrochlorin dehydrogenase (NAD) | dihydrosirohydrochlorin + NAD+ -> H+ + NADH + sirohydrochlorin | cytosol | 1.3.1.76, 2.1.1.107 | - | -
sirohydrochlorin ferrochelatase | Fe2+ + sirohydrochlorin -> 3 H+ + Siroheme | cytosol | 2.1.1.107, 1.3.1.76, 4.99.1.4 | - | -

Subsystem: Vitamin B12 metabolism